One subsystem of SRR9275225.asm1 (Gibbons-Lab/2021_microbiome_course_data), a genome-scale metabolic model of an organism or community that the file does not name: 3 reactions and 2 genes.
The model file names no subsystems; reactions are grouped by the subsystem or pathway that their identifiers have in BiGG, VMH, KEGG or MetaCyc, so a group may be only a fragment of its pathway.

reaction | equation | compartment | EC | gene rule | PMID
UDP-N-acetylglucosamine diphosphorylase | N-Acetyl-D-glucosamine 1-phosphate + UTP + H+ -> Diphosphate + UDP-N-acetyl-D-glucosamine | cytosol | - | k141_61_188 | -
UDP-N-acetylglucosamine 1-carboxyvinyltransferase | Phosphoenolpyruvate + UDP-N-acetyl-D-glucosamine -> Phosphate + UDP-N-acetyl-3-O-(1-carboxyvinyl)-D-glucosamine | cytosol | - | k141_11_21 | -
UDP-N-acetylglucosamine-N-acetylmuramyl-(pentapeptide)pyrophosphoryl-undecaprenol N-acetylglucosamine transferase | Undecaprenyl-diphospho-N-acetylmuramoyl-L-alanyl-gamma-D-glutamyl-L-lysyl-D-alanyl-D-alanine + UDP-N-acetyl-D-glucosamine <-> Undecaprenyl-diphospho-N-acetylmuramoyl-(N-acetylglucosamine)-L-alanyl-gamma-D-glutamyl-L-lysyl-D-alanyl-D-alanine + UDP + H+ | cytosol | - | - | -

Subsystem: Cell Wall/Membrane/Envelope Metabolism